SRR9205943.asm1 (Gibbons-Lab/2021_microbiome_course_data): Fatty Acid Degradation
Organism: an organism or community that the file does not name
6 reactions and 6 genes.
The model file names no subsystems; reactions are grouped by the subsystem or pathway that their identifiers have in BiGG, VMH, KEGG or MetaCyc, so a group may be only a fragment of its pathway.

1. Acyl-CoA dehydrogenase (butanoyl-CoA) (ACOAD1), EC 1.3.1.44, 1.3.1.9, 1.3.99.2
   Crotonoyl-CoA + H+ + NADH -> Butanoyl-CoA + NAD+  (cytosol)
   Genes: k141_308_4

2. Acyl-CoA dehydrogenase (hexanoyl-CoA) (ACOAD2), EC 1.3.1.44
   H+ + Trans-Hex-2-enoyl-CoA + NADH <-> Hexanoyl-CoA (n-C6:0CoA) + NAD+  (cytosol)
   Genes: k141_308_4

3. Acyl-CoA dehydrogenase (octanoyl-CoA) (ACOAD3), EC 1.3.99.3
   NAD+ + Octanoyl-CoA (n-C8:0CoA) <-> H+ + NADH + Trans-Oct-2-enoyl-CoA  (cytosol)
   Genes: k141_308_4

4. Fatty acid  CoA ligase  tetradecanoate (FACOAL140)
   ATP + CoA + Tetradecanoate (n-C14:0) -> AMP + Diphosphate + Tetradecanoyl-CoA (n-C14:0CoA)  (cytosol)
   Genes: k141_380_15 or k141_627_18 or k141_699_3 or k141_758_4

5. Acyl-CoA dehydrogenase (tetradecanoyl-CoA) (ACOAD6), EC 1.3.99.3
   NAD+ + Tetradecanoyl-CoA (n-C14:0CoA) <-> H+ + NADH + Trans-Tetradec-2-enoyl-CoA  (cytosol)
   Genes: k141_308_4

6. HBCH
   (S)-3-Hydroxybutanoyl-CoA + 4 H+ -> Crotonyl-CoA + H2O  (cytosol)
   Genes: k141_737_9